# Valine, leucine and isoleucine biosynthesis - Francisella philomiragia subsp. philomiragia ATCC 25015 O#319L
KEGG pathway fpt00290
Organism: Francisella philomiragia subsp. philomiragia ATCC 25015 O#319L (Prokaryotes > Bacteria > other Gammaproteobacteria > Francisella)
Genes are placed on KEGG's reference pathway by orthology. The organism may not use every step.
Class: Metabolism > Amino acid metabolism

Valine/isoleucine biosynthesis, pyruvate => valine / 2-oxobutanoate => isoleucine (module M00019, complete in this genome)
(1) Pyruvate => (S)-2-Acetolactate. (S)-2-Acetolactate + CO2 <=> 2 Pyruvate (R00226, EC 2.2.1.6). Catalysed by acetolactate synthase I/II/III large subunit: ilvB (BZ13_438); acetolactate synthase I/III small subunit: BZ13_437.
(2) (S)-2-Acetolactate <=> 3-Hydroxy-3-methyl-2-oxobutanoic acid (R05071, EC 1.1.1.86). Catalysed by ketol-acid reductoisomerase: ilvC (BZ13_436).
(3) 3-Hydroxy-3-methyl-2-oxobutanoic acid <=> (R)-2,3-Dihydroxy-3-methylbutanoate. (R)-2,3-Dihydroxy-3-methylbutanoate + NADP+ <=> 3-Hydroxy-3-methyl-2-oxobutanoic acid + NADPH + H+ (R04440, EC 1.1.1.86). Catalysed by ketol-acid reductoisomerase: ilvC.
- Alternative to steps 2-3: (S)-2-Acetolactate => (R)-2,3-Dihydroxy-3-methylbutanoate. (R)-2,3-Dihydroxy-3-methylbutanoate + NADP+ <=> (S)-2-Acetolactate + NADPH + H+ (R04439, EC 1.1.1.86). Catalysed by ketol-acid reductoisomerase: ilvC.
(4) (R)-2,3-Dihydroxy-3-methylbutanoate => 3-Methyl-2-oxobutanoic acid. (R)-2,3-Dihydroxy-3-methylbutanoate <=> 3-Methyl-2-oxobutanoic acid + H2O (R04441, EC 4.2.1.9). Catalysed by dihydroxy-acid dehydratase: ilvD (BZ13_439).
(5) 3-Methyl-2-oxobutanoic acid => L-Valine. L-Valine + 2-Oxoglutarate <=> 3-Methyl-2-oxobutanoic acid + L-Glutamate (R01214, EC 2.6.1.42). Catalysed by branched-chain amino acid aminotransferase: ilvE (BZ13_1263).
(6) New starting compound: 2-Oxobutanoate => (S)-2-Aceto-2-hydroxybutanoate. Pyruvate + 2-Oxobutanoate <=> (S)-2-Aceto-2-hydroxybutanoate + CO2 (R08648, EC 2.2.1.6). Catalysed by acetolactate synthase I/II/III large subunit: ilvB; acetolactate synthase I/III small subunit: BZ13_437.
(7) (S)-2-Aceto-2-hydroxybutanoate <=> (R)-3-Hydroxy-3-methyl-2-oxopentanoate (R05069, EC 1.1.1.86). Catalysed by ketol-acid reductoisomerase: ilvC.
(8) (R)-3-Hydroxy-3-methyl-2-oxopentanoate <=> (R)-2,3-Dihydroxy-3-methylpentanoate. (R)-2,3-Dihydroxy-3-methylpentanoate + NADP+ <=> (R)-3-Hydroxy-3-methyl-2-oxopentanoate + NADPH + H+ (R05068, EC 1.1.1.86). Catalysed by ketol-acid reductoisomerase: ilvC.
(9) (R)-2,3-Dihydroxy-3-methylpentanoate => (S)-3-Methyl-2-oxopentanoic acid. (R)-2,3-Dihydroxy-3-methylpentanoate <=> (S)-3-Methyl-2-oxopentanoic acid + H2O (R05070, EC 4.2.1.9). Catalysed by dihydroxy-acid dehydratase: ilvD.
(10) (S)-3-Methyl-2-oxopentanoic acid => L-Isoleucine. L-Isoleucine + 2-Oxoglutarate <=> (S)-3-Methyl-2-oxopentanoic acid + L-Glutamate (R02199, EC 2.6.1.42). Catalysed by branched-chain amino acid aminotransferase: ilvE.

Leucine biosynthesis, 2-oxoisovalerate => 2-oxoisocaproate (module M00432, complete in this genome)
(1) 3-Methyl-2-oxobutanoic acid + Acetyl-CoA => alpha-Isopropylmalate. alpha-Isopropylmalate + CoA <=> Acetyl-CoA + 3-Methyl-2-oxobutanoic acid + H2O (R01213, EC 2.3.3.13). Catalysed by 2-isopropylmalate synthase: BZ13_1262.
(2) alpha-Isopropylmalate <=> (2R,3S)-3-Isopropylmalate. alpha-Isopropylmalate <=> 2-Isopropylmaleate + H2O (R03968, EC 4.2.1.33). Catalysed by 3-isopropylmalate/(R)-2-methylmalate dehydratase large subunit: leuC (BZ13_1261); 3-isopropylmalate/(R)-2-methylmalate dehydratase small subunit: leuD (BZ13_1260). Then: (2R,3S)-3-Isopropylmalate <=> 2-Isopropylmaleate + H2O (R04001, EC 4.2.1.33). Catalysed by 3-isopropylmalate/(R)-2-methylmalate dehydratase large subunit: leuC; 3-isopropylmalate/(R)-2-methylmalate dehydratase small subunit: leuD.
(3) (2R,3S)-3-Isopropylmalate => 4-Methyl-2-oxopentanoate. (2R,3S)-3-Isopropylmalate + NAD+ <=> (2S)-2-Isopropyl-3-oxosuccinate + NADH + H+ (R04426, EC 1.1.1.85). Catalysed by 3-isopropylmalate dehydrogenase: leuB (BZ13_1259). Then: 4-Methyl-2-oxopentanoate + CO2 <=> (2S)-2-Isopropyl-3-oxosuccinate (R01652). Non-enzymatic.

Isoleucine biosynthesis, pyruvate => 2-oxobutanoate (module M00535, partly present)
(1) Pyruvate => (R)-2-Methylmalate. Reaction R07399. No gene is listed for this step.
(2) (R)-2-Methylmalate => 2-Methylmaleate. (R)-2-Methylmalate <=> 2-Methylmaleate + H2O (R03896, EC 4.2.1.35). Catalysed by 3-isopropylmalate/(R)-2-methylmalate dehydratase large subunit: leuC; 3-isopropylmalate/(R)-2-methylmalate dehydratase small subunit: leuD.
(3) 2-Methylmaleate => D-erythro-3-Methylmalate. 2-Methylmaleate + H2O <=> D-erythro-3-Methylmalate (R03898, EC 4.2.1.35). Catalysed by 3-isopropylmalate/(R)-2-methylmalate dehydratase large subunit: leuC; 3-isopropylmalate/(R)-2-methylmalate dehydratase small subunit: leuD.
(4) D-erythro-3-Methylmalate => 2-Oxobutanoate. 2-Oxobutanoate + CO2 + NADH + H+ <=> D-erythro-3-Methylmalate + NAD+ (R00994, EC 1.1.1.85). Catalysed by 3-isopropylmalate dehydrogenase: leuB.

Further reactions
- L-Leucine <=> 4-Methyl-2-oxopentanoate. L-Leucine + 2-Oxoglutarate <=> 4-Methyl-2-oxopentanoate + L-Glutamate (R01090, EC 2.6.1.42). Catalysed by branched-chain amino acid aminotransferase: ilvE.

Modules complete in this genome
- Valine/isoleucine biosynthesis, pyruvate => valine / 2-oxobutanoate => isoleucine (M00019)
- Leucine biosynthesis, 2-oxoisovalerate => 2-oxoisocaproate (M00432)
